# De Novo Triacylglycerol Biosynthesis TG(16:1(9Z)/14:1(9Z)/18:1(9Z)) (SMP0021302, PW022177)

Organism: Homo sapiens
Category: Metabolite Pathway / Metabolic

## Description
A triglyceride (TG, triacylglycerol, TAG, or triacylglyceride) is an ester derived from glycerol and three fatty acids. Triglycerides are the main constituents of body fat in humans and other animals, as well as vegetable fat. They are also present in the blood to enable the bidirectional transference of adipose fat and blood glucose from the liver, and are a major component of human skin oils. (Wikipedia) De novo biosynthesis of triglycerides is also known as the phosphatidic acid pathway, and it is mainly associated with the liver and adipose tissue. All membrane-localized enzymes are coloured dark green in the image. First, dihydroxyacetone phosphate (or glycerone phosphate) from glycolysis is used by the cytosolic enzyme glycerol-3-phosphate dehydrogenase [NAD(+)] to synthesize sn-glycerol 3-phosphate. Second, the mitochondrial outer membrane enzyme glycerol-3-phosphate acyltransferase esterifies an acyl-group to the sn-1 position of sn-glycerol 3-phosphate to form 1-acyl-sn-glycerol 3-phosphate (lysophosphatidic acid or LPA). The next three steps are localized to the endoplasmic reticulum membrane. The enzyme 1-acyl-sn-glycerol-3-phosphate acyltransferase converts LPA into phosphatidic acid (1,2-diacyl-sn-glycerol 3-phosphate) by esterifying an acyl-group to the sn-2 position of the glycerol backbone. Next, magnesium-dependent phosphatidate phosphatase catalyzes the conversion of phosphatidic acid into diacylglycerol. Last, the enzyme diacylglycerol O-acyltransferase synthesizes triacylglycerol from diacylglycerol and a fatty acyl-CoA.

## Proteins
Glycerol-3-phosphate acyltransferase 1, mitochondrial (GPAM, Q9HCL2); Glycerol-3-phosphate dehydrogenase [NAD(+)], cytoplasmic (GPD1, P21695); 1-acyl-sn-glycerol-3-phosphate acyltransferase alpha (AGPAT1, Q99943); Diacylglycerol O-acyltransferase 1 (DGAT1, O75907); Phosphatidate phosphatase LPIN1 (LPIN1, Q14693)

## Metabolites
Coenzyme A; DG(16:1(9Z)/14:1(9Z)/0:0); Dihydroxyacetone phosphate; Glycerol 3-phosphate; Hydrogen Ion; LPA(16:1(9Z)/0:0); Myristoleoyl-CoA; NAD; NADH; Oleoyl-CoA; PA(16:1(9Z)/14:1(9Z)); Palmitoleyl-CoA; Phosphate; TG(16:1(9Z)/14:1(9Z)/18:1(9Z)); Water

## Steps
1. NADH + Dihydroxyacetone phosphate + Hydrogen Ion => NAD + Glycerol 3-phosphate; catalysed by Glycerol-3-phosphate dehydrogenase [NAD(+)], cytoplasmic (GPD1)
2. Palmitoleyl-CoA + Glycerol 3-phosphate => Coenzyme A + LPA(16:1(9Z)/0:0); catalysed by Glycerol-3-phosphate acyltransferase 1, mitochondrial (GPAM)
3. LPA(16:1(9Z)/0:0) + Myristoleoyl-CoA => Coenzyme A + PA(16:1(9Z)/14:1(9Z)); catalysed by 1-acyl-sn-glycerol-3-phosphate acyltransferase alpha (AGPAT1)
4. Water + PA(16:1(9Z)/14:1(9Z)) => DG(16:1(9Z)/14:1(9Z)/0:0) + Phosphate; catalysed by Phosphatidate phosphatase LPIN1 (LPIN1)
5. Oleoyl-CoA + DG(16:1(9Z)/14:1(9Z)/0:0) => Coenzyme A + TG(16:1(9Z)/14:1(9Z)/18:1(9Z)); catalysed by Diacylglycerol O-acyltransferase 1 (DGAT1)

## Linked pathways
Glycolysis via Dihydroxyacetone phosphate

## References
PMID 18238778, PMID 21873652, PMID 16214399, PMID 8944226, PMID 24549054, PMID 7772607, PMID 14702039, PMID 17974005